One subsystem of S56_minglc_871_04-11-2021 (andreas-wagner-uzh/community-assembly-2022), a genome-scale metabolic model of an organism or community that the file does not name: 13 reactions.
The model file names no subsystems; reactions are grouped by the subsystem or pathway that their identifiers have in BiGG, VMH, KEGG or MetaCyc, so a group may be only a fragment of its pathway.

reaction | equation | compartment | EC | gene rule | PMID
D-Cysteine sulfide-lyase (deaminating) | H2O + D-Cysteine => NH3 + Pyruvate + H2S | cytosol | - | - | -
O-Succinyl-L-homoserine succinate-lyase (adding cysteine) | H2S + O-Succinyl-L-homoserine => Succinate + Homocysteine | cytosol | - | - | -
O-Acetyl-L-homoserine succinate-lyase (adding cysteine) | L-Cysteine + O-Acetyl-L-homoserine => Acetate + (2R)-2-azaniumyl-4-{[(2R)-2-azaniumyl-2-carboxylatoethyl]sulfanyl}butanoate | cytosol | - | - | -
3'-Phosphoadenylylsulfate:2-Aminoacrylate sulfotransferase | 3-phosphoadenylylsulfate + 2 H+ + Dehydroalanine => Adenosine 3-5-bisphosphate + L-Cysteate | cytosol | - | - | -
L-Cysteate:2-oxoglutarate aminotransferase | 2-Oxoglutarate + L-Cysteate <=> L-Glutamate + 3-Sulfopyruvate | cytosol | - | - | -
L-Cysteine:2-oxoglutarate aminotransferase | 2-Oxoglutarate + L-Cysteine <=> L-Glutamate + mercppyr | cytosol | - | - | -
L-Cysteine:2-oxoglutarate aminotransferase | 2-Oxoglutarate + L-Cysteine <=> 2-Aminoglutaric acid + mercppyr | cytosol | - | - | -
(R)-2-Hydroxyacid:NAD+ oxidoreductase | NAD + (S)-3-Sulfolactate <=> NADH + H+ + 3-Sulfopyruvate | cytosol | - | - | -
L-Methionine:oxygen oxidoreductase (deaminating) | NH3 + H2O2 + 4-methylthio 2-oxobutyrate => H2O + O2 + L-Methionine | cytosol | - | - | -
L-Methionine methanethiol-lyase (deaminating) | H2O + L-Methionine => NH3 + 2-Oxobutyrate + MTTL | cytosol | - | - | -
1-aminocyclopropane-1-carboxylate oxygenase (ethylene-forming) | O2 + L-Ascorbate + 1-Aminocyclopropane-1-carboxylate => 2 H2O + CO2 + H+ + HCN + Dehydroascorbate + Ethylene | cytosol | - | - | -
L-Cysteine hydrogen-sulfide-lyase (adding sulfite) | Sulfite + L-Cysteine => H2S + L-Cysteate | cytosol | - | - | -
O-Succinyl-L-homoserine succinate-lyase (adding cysteine) | H2O + O-Succinyl-L-homoserine => NH3 + Succinate + 2-Oxobutyrate | cytosol | - | - | -

Subsystem: Cysteine and methionine metabolism